One subsystem of Path2Models BMID000000142446, a genome-scale metabolic model of Corynebacterium pseudotuberculosis Cp162: 25 reactions and 14 genes.
The model assigns no subsystems; reactions are grouped by the KEGG pathway of their KEGG reaction, so a group may be only a fragment of its pathway. Arrows are two-way because the pipeline did not curate directions.

reaction | equation | compartment | EC | gene rule | PMID
5,10-methylenetetrahydrofolate,NADPH:dUMP C-methyltransferase | H(+) + (6R)-5,10-methylenetetrahydrofolate + dUMP + NADPH ⇌ dTMP + NADP(+) + (6S)-5,6,7,8-tetrahydrofolate | intracellular | 2.1.1.148 | Cp162_1264 | -
5,10-Methylenetetrahydrofolate:dUMP C-methyltransferase | (6R)-5,10-methylenetetrahydrofolate + dUMP ⇌ dTMP + dihydrofolate(2-) | intracellular | 2.1.1.45 | Cp162_0630 | -
5,6,7,8-tetrahydrofolate:NAD+ oxidoreductase | H(+) + NADH(2-) + dihydrofolate(2-) ⇌ (6S)-5,6,7,8-tetrahydrofolate + NAD(+) | intracellular | 1.5.1.3 | Cp162_0629 | -
dihydrofolate:NAD+ oxidoreductase | H(+) + NADH(2-) + folate ⇌ dihydrofolate(2-) + NAD(+) | intracellular | 1.5.1.3 | Cp162_0629 | -
5,6,7,8-tetrahydrofolate:NADP+ oxidoreductase | H(+) + dihydrofolate(2-) + NADPH ⇌ NADP(+) + (6S)-5,6,7,8-tetrahydrofolate | intracellular | 1.5.1.3 | Cp162_0629 | -
dihydrofolate:NADP+ oxidoreductase | H(+) + NADPH + folate ⇌ dihydrofolate(2-) + NADP(+) | intracellular | 1.5.1.3 | Cp162_0629 | -
5-methyltetrahydrofolate:NADP+ oxidoreductase | H(+) + (6R)-5,10-methylenetetrahydrofolate + NADPH ⇌ 5-methyltetrahydrofolate(2-) + NADP(+) | intracellular | 1.5.1.20, 1.7.99.5 | Cp162_1407 | -
5-Methyltetrahydrofolate:L-homocysteine S-methyltransferase | L-methionine zwitterion + (6S)-5,6,7,8-tetrahydrofolate ⇌ homocysteine zwitterion + 5-methyltetrahydrofolate(2-) | intracellular | 2.1.1.13, 2.1.1.14 | Cp162_1046 | -
5-methyltetrahydrofolate:NAD+ oxidoreductase | H(+) + NADH(2-) + (6R)-5,10-methylenetetrahydrofolate ⇌ 5-methyltetrahydrofolate(2-) + NAD(+) | intracellular | 1.5.1.20 | Cp162_1407 | -
5-methyltetrahydrofolate:ferredoxin oxidoreductase | 2 H(+) + 2 reduced ferredoxin + (6R)-5,10-methylenetetrahydrofolate ⇌ 2 oxidized ferredoxin + 5-methyltetrahydrofolate(2-) | intracellular | 1.5.7.1 | Cp162_1407 | -
5,6,7,8-tetrahydrofolate:NAD+ oxidoreductase | 2 H(+) + 2 NADH(2-) + folate ⇌ (6S)-5,6,7,8-tetrahydrofolate + 2 NAD(+) | intracellular | 1.5.1.3 | Cp162_0629 | -
5,10-methylenetetrahydrofolate:NAD+ oxidoreductase | (6R)-5,10-methylenetetrahydrofolate + NAD(+) ⇌ NADH(2-) + (6R)-5,10-methenyltetrahydrofolate | intracellular | 1.5.1.15, 1.5.1.5 | Cp162_0446 | -
R04326 | H2O + N(1)-(5-phospho-D-ribosyl)glycinamide(1-) + (6R)-5,10-methenyltetrahydrofolate ⇌ 2 H(+) + N(2)-formyl-N(1)-(5-phospho-D-ribosyl)glycinamide(2-) + (6S)-5,6,7,8-tetrahydrofolate | intracellular | 2.1.2.2 | Cp162_0643 or Cp162_1812 | -
10-Formyltetrahydrofolate:5'-phosphoribosylglycinamide formyltransferase | H(+) + N(2)-formyl-N(1)-(5-phospho-D-ribosyl)glycinamide(2-) + (6S)-5,6,7,8-tetrahydrofolate ⇌ 10-formyltetrahydrofolate(2-) + N(1)-(5-phospho-D-ribosyl)glycinamide(1-) | intracellular | 2.1.2.2 | Cp162_0643 or Cp162_1812 or Cp162_0644 or Cp162_1040 | -
10-Formyltetrahydrofolate:5'-phosphoribosyl-5-amino-4-imidazolecarboxamide formyltransferase | 10-formyltetrahydrofolate(2-) + 5-amino-1-(5-phospho-D-ribosyl)imidazole-4-carboxamide(2-) ⇌ 5-formamido-1-(5-phospho-D-ribosyl)imidazole-4-carboxamide(2-) + (6S)-5,6,7,8-tetrahydrofolate | intracellular | 2.1.2.3 | Cp162_0644 or Cp162_0643 or Cp162_1040 or Cp162_1812 | -
5,10-Methylenetetrahydrofolate:glycine hydroxymethyltransferase | (6R)-5,10-methylenetetrahydrofolate + H2O + glycine ⇌ L-serine + (6S)-5,6,7,8-tetrahydrofolate | intracellular | 2.1.2.1 | Cp162_0727 or Cp162_1438 | -
S-aminomethyldihydrolipoylprotein:(6S)-tetrahydrofolate aminomethyltransferase (ammonia-forming) | NH4(+) + dihydrolipoylprotein + (6R)-5,10-methylenetetrahydrofolate ⇌ (6S)-5,6,7,8-tetrahydrofolate + S(8)-aminomethyldihydrolipoylprotein | intracellular | 2.1.2.10 | Cp162_1438 or Cp162_0727 | -
10-Formyltetrahydrofolate:L-methionyl-tRNA N-formyltransferase | (6S)-5,6,7,8-tetrahydrofolate + N-formylmethionyl-tRNA(fMet) ⇌ 10-formyltetrahydrofolate(2-) + Met-tRNA(Met) | intracellular | 2.1.2.9 | Cp162_1116 | -
5,10-Methenyltetrahydrofolate 5-hydrolase (decyclizing) | H2O + (6R)-5,10-methenyltetrahydrofolate ⇌ H(+) + 10-formyltetrahydrofolate(2-) | intracellular | 3.5.4.9, 6.3.4.3 | Cp162_0446 | -
Formate:tetrahydrofolate ligase (ADP-forming) | ATP + formate + (6S)-5,6,7,8-tetrahydrofolate ⇌ 10-formyltetrahydrofolate(2-) + ADP + phosphate | intracellular | 3.5.4.9, 6.3.4.3 | Cp162_1040 or Cp162_0643 or Cp162_0644 or Cp162_1812 | -
5,6,7,8-tetrahydrofolate:NADP+ oxidoreductase | 2 H(+) + 2 NADPH + folate ⇌ 2 NADP(+) + (6S)-5,6,7,8-tetrahydrofolate | intracellular | 1.5.1.3 | Cp162_0629 | -
5,10-methylenetetrahydrofolate:NADP+ oxidoreductase | (6R)-5,10-methylenetetrahydrofolate + NADP(+) ⇌ (6R)-5,10-methenyltetrahydrofolate + NADPH | intracellular | 1.5.1.5 | Cp162_0446 | -
5-Formyltetrahydrofolate cyclo-ligase (ADP-forming) | H(+) + ATP + 5-Formyltetrahydrofolate ⇌ H(+) + (6R)-5,10-methenyltetrahydrofolate + ADP + phosphate | intracellular | 6.3.3.2 | Cp162_0664 | -
S-Aminomethyldihydrolipoylprotein:(6S)-tetrahydrofolate aminomethyltransferase (ammonia-forming) | H2O + (6R)-5,10-methenyltetrahydrofolate ⇌ H(+) + 5-Formyltetrahydrofolate | intracellular | 2.1.2.10 | Cp162_1438 | -
5,10-Methylenetetrahydrofolate:D-alanine 2-hydroxymethyltransferase | D-alanine zwitterion + (6R)-5,10-methylenetetrahydrofolate + H2O ⇌ 2-methylserine zwitterion + (6S)-5,6,7,8-tetrahydrofolate | intracellular | 2.1.2.7 | Cp162_0727 or Cp162_1438 | -

Subsystem: One carbon pool by folate